A KEGG organism pathway
Organism: Frankia casuarinae (Prokaryotes > Bacteria > Actinomycetota > Frankia) (part 2 of 7)
Genes are placed on KEGG's reference pathway by orthology. The organism may not use every step.

Reaction sequence 12:
(5) O-Phospho-L-homoserine <=> L-Threonine. O-Phospho-L-homoserine + H2O <=> L-Threonine + Orthophosphate (R01466, EC 4.2.3.1). Catalysed by threonine synthase: Francci3_3724, Francci3_4397.

Reaction sequence 13 (genes listed for only part of it):
(1) Geranylgeranyl diphosphate <=> Prephytoene diphosphate. 2 Geranylgeranyl diphosphate <=> Diphosphate + Prephytoene diphosphate (R02065, EC 2.5.1.32). Catalysed by 15-cis-phytoene synthase: Francci3_0820, Francci3_1383.
(2) Prephytoene diphosphate <=> 15-cis-Phytoene. Prephytoene diphosphate <=> Diphosphate + 15-cis-Phytoene (R04218, EC 2.5.1.32). Catalysed by 15-cis-phytoene synthase: Francci3_0820, Francci3_1383.
(3) 15-cis-Phytoene <=> 15,9'-dicis-Phytofluene. Reaction R09653. No gene is listed for this step.
(4) 15,9'-dicis-Phytofluene <=> 9,15,9'-tricis-zeta-Carotene. Reaction R09654. No gene is listed for this step.
(5) 9,15,9'-tricis-zeta-Carotene <=> 9,9'-dicis-zeta-Carotene. Reaction R09655. No gene is listed for this step.
(6) 9,9'-dicis-zeta-Carotene <=> 7,9,9'-tricis-Neurosporene. Reaction R09656. No gene is listed for this step.
(7) 7,9,9'-tricis-Neurosporene <=> 7,9,7',9'-tetracis-Lycopene. Reaction R09658. No gene is listed for this step.
(8) 7,9,7',9'-tetracis-Lycopene <=> Lycopene. Reaction R07512. No gene is listed for this step.
(9) From the product of step 2: 15-cis-Phytoene <=> all-trans-Phytofluene. 15-cis-Phytoene + Acceptor <=> all-trans-Phytofluene + Reduced acceptor (R09692, EC 1.3.99.28, 1.3.99.29, 1.3.99.31). Catalysed by phytoene desaturase: Francci3_1387.
(10) all-trans-Phytofluene <=> all-trans-zeta-Carotene. all-trans-Phytofluene + Acceptor <=> all-trans-zeta-Carotene + Reduced acceptor (R04787, EC 1.3.99.28, 1.3.99.29, 1.3.99.31). Catalysed by phytoene desaturase: Francci3_1387.
(11) all-trans-zeta-Carotene <=> all-trans-Neurosporene. all-trans-zeta-Carotene + Reduced acceptor + Oxygen <=> all-trans-Neurosporene + 2 H2O + Acceptor (R04798, EC 1.3.99.26, 1.3.99.28, 1.3.99.31). Catalysed by phytoene desaturase: Francci3_1387.
(12) all-trans-Neurosporene <=> Lycopene. all-trans-Neurosporene + Reduced acceptor + Oxygen <=> Lycopene + Acceptor + 2 H2O (R04800, EC 1.3.99.26, 1.3.99.31). Catalysed by phytoene desaturase: Francci3_1387.

Reaction sequence 14:
(1) Chorismate <=> 3-[(1-Carboxyvinyl)oxy]benzoate. Chorismate <=> 3-[(1-Carboxyvinyl)oxy]benzoate + H2O (R10666, EC 4.2.1.151). Catalysed by chorismate dehydratase: Francci3_0522.
(2) 3-[(1-Carboxyvinyl)oxy]benzoate <=> 6-Amino-6-deoxyfutalosine. S-Adenosyl-L-methionine + 3-[(1-Carboxyvinyl)oxy]benzoate + H2O <=> 6-Amino-6-deoxyfutalosine + L-Methionine + HCO3- (R10667, EC 2.5.1.120). Catalysed by aminodeoxyfutalosine synthase: Francci3_0519.
(3) 6-Amino-6-deoxyfutalosine <=> Futalosine. 6-Amino-6-deoxyfutalosine + H2O <=> Futalosine + Ammonia (R10695, EC 3.5.4.40). Catalysed by aminodeoxyfutalosine deaminase: Francci3_0534.
(4) Futalosine <=> Dehypoxanthine futalosine. Futalosine + H2O <=> Dehypoxanthine futalosine + Hypoxanthine (R08587, EC 3.2.2.26). Catalysed by futalosine hydrolase: Francci3_4421.
(5) Dehypoxanthine futalosine <=> Cyclic dehypoxanthine futalosine. Dehypoxanthine futalosine + S-Adenosyl-L-methionine <=> Cyclic dehypoxanthine futalosine + 5'-Deoxyadenosine + L-Methionine (R08588, EC 1.21.98.1). Catalysed by cyclic dehypoxanthinyl futalosine synthase: Francci3_0533.
(6) Cyclic dehypoxanthine futalosine <=> 1,4-Dihydroxy-6-naphthoate. Cyclic dehypoxanthine futalosine <=> 1,4-Dihydroxy-6-naphthoate + Glycerone (R08589, EC 4.1.99.29). Catalysed by 5,8-dihydroxy-2-naphthoate synthase: Francci3_4422.

Reaction sequence 15:
(1) L-Glutamate <=> N-Acetyl-L-glutamate. Acetyl-CoA + L-Glutamate <=> CoA + N-Acetyl-L-glutamate (R00259, EC 2.3.1.1). Catalysed by glutamate N-acetyltransferase / amino-acid N-acetyltransferase: Francci3_3174.
(2) N-Acetyl-L-glutamate <=> N-Acetyl-L-glutamate 5-phosphate. ATP + N-Acetyl-L-glutamate <=> ADP + N-Acetyl-L-glutamate 5-phosphate (R02649, EC 2.7.2.8). Catalysed by acetylglutamate kinase: Francci3_3173.
(3) N-Acetyl-L-glutamate 5-phosphate <=> N-Acetyl-L-glutamate 5-semialdehyde. N-Acetyl-L-glutamate 5-semialdehyde + Orthophosphate + NADP+ <=> N-Acetyl-L-glutamate 5-phosphate + NADPH + H+ (R03443, EC 1.2.1.38). Catalysed by N-acetyl-gamma-glutamyl-phosphate reductase: Francci3_3175.
(4) N-Acetyl-L-glutamate 5-semialdehyde <=> N-Acetylornithine. N-Acetylornithine + 2-Oxoglutarate <=> N-Acetyl-L-glutamate 5-semialdehyde + L-Glutamate (R02283, EC 2.6.1.11). Catalysed by acetylornithine/N-succinyldiaminopimelate aminotransferase: Francci3_3172.
(5) N-Acetylornithine <=> L-Ornithine. N-Acetylornithine + L-Glutamate <=> L-Ornithine + N-Acetyl-L-glutamate (R02282, EC 2.3.1.35). Catalysed by glutamate N-acetyltransferase / amino-acid N-acetyltransferase: Francci3_3174.

Reaction sequence 16:
(1) IMP <=> Xanthosine 5'-phosphate. IMP + NAD+ + H2O <=> Xanthosine 5'-phosphate + NADH + H+ (R01130, EC 1.1.1.205). Catalysed by IMP dehydrogenase: Francci3_0636, Francci3_0637.
(2) Xanthosine 5'-phosphate <=> GMP. ATP + Xanthosine 5'-phosphate + Ammonia <=> AMP + Diphosphate + GMP (R01230, EC 6.3.5.2). Catalysed by GMP synthase (glutamine-hydrolysing): Francci3_0645. Alternatively: ATP + Xanthosine 5'-phosphate + L-Glutamine + H2O <=> AMP + Diphosphate + GMP + L-Glutamate (R01231, EC 6.3.5.2). Catalysed by GMP synthase (glutamine-hydrolysing): Francci3_0645.
(3) GMP <=> GDP. ATP + GMP <=> ADP + GDP (R00332, EC 2.7.4.8). Catalysed by guanylate kinase: Francci3_3195.
(4) GDP <=> GTP. ATP + GDP <=> ADP + GTP (R00330, EC 2.7.4.6). Catalysed by nucleoside-diphosphate kinase: Francci3_1210.

Reaction sequence 17:
(1) UMP <=> UDP. ATP + UMP <=> ADP + UDP (R00158, EC 2.7.4.22). Catalysed by uridylate kinase: Francci3_4268.
(2) UDP <=> UTP. ATP + UDP <=> ADP + UTP (R00156, EC 2.7.4.6). Catalysed by nucleoside-diphosphate kinase: Francci3_1210.
(3) UTP <=> CTP. ATP + UTP + Ammonia <=> ADP + Orthophosphate + CTP (R00571, EC 6.3.4.2). Catalysed by CTP synthase: Francci3_3157. Alternatively: ATP + UTP + L-Glutamine + H2O <=> ADP + Orthophosphate + CTP + L-Glutamate (R00573, EC 6.3.4.2). Catalysed by CTP synthase: Francci3_3157.
(4) CTP <=> CDP. ATP + CDP <=> ADP + CTP (R00570, EC 2.7.4.6). Catalysed by nucleoside-diphosphate kinase: Francci3_1210.

Reaction sequence 18:
(1) L-Aspartate <=> Iminoaspartate. L-Aspartate + Oxygen <=> Iminoaspartate + Hydrogen peroxide (R00481, EC 1.4.3.16). Catalysed by L-aspartate oxidase: Francci3_4377.
(2) Iminoaspartate <=> Quinolinate. Quinolinate + 2 H2O + Orthophosphate <=> Iminoaspartate + Glycerone phosphate (R04292, EC 2.5.1.72). Catalysed by quinolinate synthase: Francci3_3122.
(3) Quinolinate <=> Nicotinate D-ribonucleotide. Nicotinate D-ribonucleotide + Diphosphate + CO2 <=> Quinolinate + 5-Phospho-alpha-D-ribose 1-diphosphate (R03348, EC 2.4.2.19). Catalysed by nicotinate-nucleotide pyrophosphorylase (carboxylating): Francci3_4378.
(4) Nicotinate D-ribonucleotide <=> Deamino-NAD+. ATP + Nicotinate D-ribonucleotide <=> Diphosphate + Deamino-NAD+ (R03005, EC 2.7.7.18). Catalysed by nicotinate-nucleotide adenylyltransferase: Francci3_1232.
(5) Deamino-NAD+ <=> NAD+. ATP + Deamino-NAD+ + L-Glutamine + H2O <=> AMP + Diphosphate + NAD+ + L-Glutamate (R00257, EC 6.3.5.1). Catalysed by NAD+ synthase (glutamine-hydrolysing): Francci3_3146.

Reaction sequence 19:
(1) L-Valine <=> 3-Methyl-2-oxobutanoic acid. Reaction R01214 (Francci3_3631), as in step 5 of reaction sequence 3.
(2) 3-Methyl-2-oxobutanoic acid <=> 2-Dehydropantoate. 5,10-Methylenetetrahydrofolate + 3-Methyl-2-oxobutanoic acid + H2O <=> Tetrahydrofolate + 2-Dehydropantoate (R01226, EC 2.1.2.11). Catalysed by 3-methyl-2-oxobutanoate hydroxymethyltransferase: Francci3_3149.
(3) 2-Dehydropantoate <=> (R)-Pantoate. (R)-Pantoate + NADP+ <=> 2-Dehydropantoate + NADPH + H+ (R02472, EC 1.1.1.169). Catalysed by 2-dehydropantoate 2-reductase: Francci3_1861.
(4) New starting compound: L-Aspartate <=> beta-Alanine. L-Aspartate <=> beta-Alanine + CO2 (R00489, EC 4.1.1.11, 4.1.1.15). Catalysed by aspartate 1-decarboxylase: Francci3_1112, Francci3_4376; glutamate decarboxylase: Francci3_0181.
(5) (R)-Pantoate + beta-Alanine <=> Pantothenate. ATP + (R)-Pantoate + beta-Alanine <=> AMP + Diphosphate + Pantothenate (R02473, EC 6.3.2.1). Catalysed by pantoate--beta-alanine ligase: Francci3_4375.

Reaction sequence 20:
(1) Pantothenate <=> D-4'-Phosphopantothenate. ATP + Pantothenate <=> ADP + D-4'-Phosphopantothenate (R03018, EC 2.7.1.33). Catalysed by type III pantothenate kinase: Francci3_4379.
(2) D-4'-Phosphopantothenate <=> (R)-4'-Phosphopantothenoyl-L-cysteine. CTP + D-4'-Phosphopantothenate + L-Cysteine <=> CMP + Diphosphate + (R)-4'-Phosphopantothenoyl-L-cysteine (R04231, EC 6.3.2.5). Catalysed by phosphopantothenoylcysteine decarboxylase / phosphopantothenate---cysteine ligase: Francci3_3193.
(3) (R)-4'-Phosphopantothenoyl-L-cysteine <=> Pantetheine 4'-phosphate. (R)-4'-Phosphopantothenoyl-L-cysteine <=> Pantetheine 4'-phosphate + CO2 (R03269, EC 4.1.1.36). Catalysed by phosphopantothenoylcysteine decarboxylase / phosphopantothenate---cysteine ligase: Francci3_3193.
(4) Pantetheine 4'-phosphate <=> Dephospho-CoA. ATP + Pantetheine 4'-phosphate <=> Diphosphate + Dephospho-CoA (R03035, EC 2.7.7.3). Catalysed by pantetheine-phosphate adenylyltransferase: Francci3_3605.
(5) Dephospho-CoA <=> CoA. ATP + Dephospho-CoA <=> ADP + CoA (R00130, EC 2.7.1.24). Catalysed by dephospho-CoA kinase: Francci3_1625.

Reaction sequence 21:
(1) Pimeloyl-[acyl-carrier protein] <=> 8-Amino-7-oxononanoate. Pimeloyl-[acyl-carrier protein] + L-Alanine <=> 8-Amino-7-oxononanoate + Acyl-carrier protein + CO2 (R10124, EC 2.3.1.47). Catalysed by 8-amino-7-oxononanoate synthase: Francci3_2016, Francci3_3742, Francci3_3761.
(2) New starting compound: Pimeloyl-CoA <=> 8-Amino-7-oxononanoate. Pimeloyl-CoA + L-Alanine <=> 8-Amino-7-oxononanoate + CoA + CO2 (R03210, EC 2.3.1.47). Catalysed by 8-amino-7-oxononanoate synthase: Francci3_2016, Francci3_3742, Francci3_3761.
(3) 8-Amino-7-oxononanoate <=> 7,8-Diaminononanoate. S-Adenosyl-L-methionine + 8-Amino-7-oxononanoate <=> S-Adenosyl-4-methylthio-2-oxobutanoate + 7,8-Diaminononanoate (R03231, EC 2.6.1.62). Catalysed by adenosylmethionine---8-amino-7-oxononanoate aminotransferase: Francci3_1490.
(4) 7,8-Diaminononanoate <=> Dethiobiotin. ATP + 7,8-Diaminononanoate + CO2 <=> ADP + Orthophosphate + Dethiobiotin (R03182, EC 6.3.3.3). Catalysed by dethiobiotin synthetase: Francci3_3762.
(5) Dethiobiotin <=> Biotin. Dethiobiotin + Sulfur donor + 2 S-Adenosyl-L-methionine + 2 e- + 2 H+ <=> Biotin + 2 L-Methionine + 2 5'-Deoxyadenosine (R01078, EC 2.8.1.6). Catalysed by biotin synthase: Francci3_3763, Francci3_4187.

Reaction sequence 22:
(1) L-Glutamate + L-Cysteine <=> gamma-L-Glutamyl-L-cysteine. ATP + L-Glutamate + L-Cysteine <=> ADP + Orthophosphate + gamma-L-Glutamyl-L-cysteine (R00894, EC 6.3.2.2). Catalysed by glutamate---cysteine ligase: Francci3_4511; glutamate---cysteine ligase / carboxylate-amine ligase: Francci3_0693, Francci3_2911.
(2) New starting compound: L-Histidine <=> Hercynine. L-Histidine + 3 S-Adenosyl-L-methionine + H+ <=> Hercynine + 3 S-Adenosyl-L-homocysteine (R01169, EC 2.1.1.44). Catalysed by L-histidine Nalpha-methyltransferase: Francci3_4514.
(3) gamma-L-Glutamyl-L-cysteine + Hercynine <=> gamma-L-Glutamyl-S-(hercyn-2-yl)-L-cysteine S-oxide. Hercynine + gamma-L-Glutamyl-L-cysteine + Oxygen <=> gamma-L-Glutamyl-S-(hercyn-2-yl)-L-cysteine S-oxide + H2O (R11013, EC 1.14.99.50). Catalysed by gamma-glutamyl hercynylcysteine S-oxide synthase: Francci3_4512.
(4) gamma-L-Glutamyl-S-(hercyn-2-yl)-L-cysteine S-oxide <=> S-(Hercyn-2-yl)-L-cysteine S-oxide. gamma-L-Glutamyl-S-(hercyn-2-yl)-L-cysteine S-oxide + H2O <=> S-(Hercyn-2-yl)-L-cysteine S-oxide + L-Glutamate (R11021, EC 3.5.1.118). Catalysed by gamma-glutamyl hercynylcysteine S-oxide hydrolase: Francci3_4513.
(5) S-(Hercyn-2-yl)-L-cysteine S-oxide <=> Ergothioneine. S-(Hercyn-2-yl)-L-cysteine S-oxide + Reduced acceptor <=> Ergothioneine + Pyruvate + Ammonia + Acceptor (R11023, EC 4.4.1.36). Catalysed by hercynylcysteine S-oxide lyase: Francci3_1683.

Reaction sequence 23:
(1) D-Fructose 6-phosphate <=> D-Mannose 6-phosphate. D-Mannose 6-phosphate <=> D-Fructose 6-phosphate (R00772, EC 5.3.1.8). Catalysed by mannose-6-phosphate isomerase: Francci3_0748; glucose/mannose-6-phosphate isomerase: Francci3_0753.
(2) D-Mannose 6-phosphate <=> D-Mannose 1-phosphate (R01818, EC 5.4.2.8). Catalysed by phosphomannomutase: Francci3_0690, Francci3_0751; mannose-1-phosphate guanylyltransferase / phosphomannomutase: Francci3_1463.
(3) D-Mannose 1-phosphate <=> GDP-mannose. GTP + D-Mannose 1-phosphate <=> Diphosphate + GDP-mannose (R00885, EC 2.7.7.13). Catalysed by mannose-1-phosphate guanylyltransferase: Francci3_0737; mannose-1-phosphate guanylyltransferase / phosphomannomutase: Francci3_1463.
(4) GDP-mannose <=> GDP-4-dehydro-6-deoxy-D-mannose. GDP-mannose <=> GDP-4-dehydro-6-deoxy-D-mannose + H2O (R00888, EC 4.2.1.47). Catalysed by GDPmannose 4,6-dehydratase: Francci3_1053, Francci3_1307.
(5) GDP-4-dehydro-6-deoxy-D-mannose <=> GDP-4-amino-4,6-dideoxy-alpha-D-mannose. GDP-4-amino-4,6-dideoxy-alpha-D-mannose + 2-Oxoglutarate <=> GDP-4-dehydro-6-deoxy-D-mannose + L-Glutamate (R10460, EC 2.6.1.102). Catalysed by perosamine synthetase: Francci3_0223.

Reaction sequence 24:
(1) IMP <=> N6-(1,2-Dicarboxyethyl)-AMP. GTP + IMP + L-Aspartate <=> GDP + Orthophosphate + N6-(1,2-Dicarboxyethyl)-AMP (R01135, EC 6.3.4.4). Catalysed by adenylosuccinate synthase: Francci3_4368.
(2) N6-(1,2-Dicarboxyethyl)-AMP <=> AMP. N6-(1,2-Dicarboxyethyl)-AMP <=> Fumarate + AMP (R01083, EC 4.3.2.2). Catalysed by adenylosuccinate lyase: Francci3_4372.
(3) AMP <=> ADP. ATP + AMP <=> 2 ADP (R00127, EC 2.7.4.3). Catalysed by adenylate kinase: Francci3_0603, Francci3_2542, Francci3_3011, Francci3_3887.
(4) ADP <=> ATP. ATP + NDP <=> ADP + Nucleoside triphosphate (R00331, EC 2.7.4.6). Catalysed by nucleoside-diphosphate kinase: Francci3_1210.

Reaction sequence 25:
(1) alpha-D-Glucose <=> alpha-D-Glucose 6-phosphate. Reaction R01786 (Francci3_3092, Francci3_3653), as in step 1 of reaction sequence 4. Alternatively: Reaction R02189 (Francci3_3492), as in step 1 of reaction sequence 4.
(2) alpha-D-Glucose 6-phosphate <=> D-Glucose 1-phosphate. D-Glucose 1-phosphate <=> alpha-D-Glucose 6-phosphate (R00959, EC 5.4.2.2). Catalysed by phosphoglucomutase: Francci3_1231.
(3) D-Glucose 1-phosphate <=> UDP-glucose. UTP + D-Glucose 1-phosphate <=> Diphosphate + UDP-glucose (R00289, EC 2.7.7.9). Catalysed by UTP--glucose-1-phosphate uridylyltransferase: Francci3_4040.

Reaction sequence 26:
(1) Glycine + Lipoylprotein <=> [Protein]-S8-aminomethyldihydrolipoyllysine + CO2 (R03425, EC 1.4.4.2). Catalysed by glycine cleavage system P protein (glycine dehydrogenase): Francci3_4065.
(2) [Protein]-S8-aminomethyldihydrolipoyllysine + Tetrahydrofolate <=> Dihydrolipoylprotein + 5,10-Methylenetetrahydrofolate + Ammonia (R04125, EC 2.1.2.10). Catalysed by glycine cleavage system T protein (aminomethyltransferase): Francci3_3132.
(3) Dihydrolipoylprotein <=> Lipoylprotein. Dihydrolipoylprotein + NAD+ <=> Lipoylprotein + NADH + H+ (R03815, EC 1.8.1.4). Catalysed by dihydrolipoyl dehydrogenase: Francci3_3134.
(4) From the substrate of step 2: Glycine + Tetrahydrofolate <=> Ammonia + 5,10-Methylenetetrahydrofolate. Glycine + Tetrahydrofolate + NAD+ <=> 5,10-Methylenetetrahydrofolate + Ammonia + CO2 + NADH + H+ (R01221, EC 1.4.1.27). Catalysed by glycine cleavage system P protein (glycine dehydrogenase): Francci3_4065; dihydrolipoyl dehydrogenase: Francci3_3134; glycine cleavage system T protein (aminomethyltransferase): Francci3_3132; glycine cleavage system H protein: Francci3_1467.

Reaction sequence 27:
(1) 3-Methyl-2-oxobutanoic acid + Acetyl-CoA <=> alpha-Isopropylmalate. alpha-Isopropylmalate + CoA <=> Acetyl-CoA + 3-Methyl-2-oxobutanoic acid + H2O (R01213, EC 2.3.3.13). Catalysed by 2-isopropylmalate synthase: Francci3_3628, Francci3_3635.
(2) alpha-Isopropylmalate => (2R,3S)-3-Isopropylmalate. alpha-Isopropylmalate <=> 2-Isopropylmaleate + H2O (R03968, EC 4.2.1.33). Catalysed by 3-isopropylmalate/(R)-2-methylmalate dehydratase large subunit: Francci3_3621; 3-isopropylmalate/(R)-2-methylmalate dehydratase small subunit: Francci3_3620. Then: (2R,3S)-3-Isopropylmalate <=> 2-Isopropylmaleate + H2O (R04001, EC 4.2.1.33). Catalysed by 3-isopropylmalate/(R)-2-methylmalate dehydratase large subunit: Francci3_3621; 3-isopropylmalate/(R)-2-methylmalate dehydratase small subunit: Francci3_3620.
(3) (2R,3S)-3-Isopropylmalate <=> 4-Methyl-2-oxopentanoate. (2R,3S)-3-Isopropylmalate + NAD+ <=> (2S)-2-Isopropyl-3-oxosuccinate + NADH + H+ (R04426, EC 1.1.1.85). Catalysed by 3-isopropylmalate dehydrogenase: Francci3_3632. Then: 4-Methyl-2-oxopentanoate + CO2 <=> (2S)-2-Isopropyl-3-oxosuccinate (R01652). Non-enzymatic.

Reaction sequence 28 (genes listed for only part of it):
(1) Acetyl-CoA <=> Malonyl-CoA. ATP + Acetyl-CoA + HCO3- <=> ADP + Orthophosphate + Malonyl-CoA (R00742, EC 6.4.1.2). Catalysed by acetyl-CoA carboxylase, biotin carboxylase subunit: Francci3_2926; acetyl-CoA carboxylase biotin carboxyl carrier protein: Francci3_2927, Francci3_3765; acetyl-CoA/propionyl-CoA/long-chain acyl-CoA carboxylase, biotin carboxylase, biotin carboxyl carrier protein: Francci3_0698; acetyl-CoA/propionyl-CoA carboxylase carboxyl transferase subunit: Francci3_3485.
(2) Malonyl-CoA <=> Malonyl-[acyl-carrier protein]. Malonyl-CoA + Acyl-carrier protein <=> CoA + Malonyl-[acyl-carrier protein] (R01626, EC 2.3.1.39). Catalysed by [acyl-carrier-protein] S-malonyltransferase: Francci3_1115, Francci3_3481.
(3) From the substrate of step 1: Acetyl-CoA <=> Acetyl-[acyl-carrier protein]. Reaction R01624. No gene is listed for this step.
(4) Acetyl-[acyl-carrier protein] + Malonyl-[acyl-carrier protein] <=> Acetoacetyl-[acp]. Acetyl-[acyl-carrier protein] + Malonyl-[acyl-carrier protein] <=> Acetoacetyl-[acp] + CO2 + Acyl-carrier protein (R04355, EC 2.3.1.179). Catalysed by 3-oxoacyl-[acyl-carrier-protein] synthase II: Francci3_1934, Francci3_2596, Francci3_3484.
- Alternative to steps 3-4: Acetyl-CoA + Malonyl-[acyl-carrier protein] <=> Acetoacetyl-[acp]. Acetyl-CoA + Malonyl-[acyl-carrier protein] <=> Acetoacetyl-[acp] + CoA + CO2 (R10707, EC 2.3.1.180). Catalysed by 3-oxoacyl-[acyl-carrier-protein] synthase III: Francci3_2090, Francci3_2095, Francci3_3482.

Reaction sequence 29:
(1) Pyruvate + Thiamin diphosphate => 2-(alpha-Hydroxyethyl)thiamine diphosphate. Pyruvate + Thiamin diphosphate <=> 2-(alpha-Hydroxyethyl)thiamine diphosphate + CO2 (R00014, EC 1.2.4.1, 2.2.1.6). Catalysed by pyruvate dehydrogenase E1 component: Francci3_1895, Francci3_3057; acetolactate synthase I/II/III large subunit: Francci3_3640; acetolactate synthase I/III small subunit: Francci3_3639.
(2) 2-(alpha-Hydroxyethyl)thiamine diphosphate + Enzyme N6-(lipoyl)lysine <=> [Dihydrolipoyllysine-residue acetyltransferase] S-acetyldihydrolipoyllysine + Thiamin diphosphate (R03270, EC 1.2.4.1). Catalysed by pyruvate dehydrogenase E1 component: Francci3_1895, Francci3_3057.
(3) [Dihydrolipoyllysine-residue acetyltransferase] S-acetyldihydrolipoyllysine => Acetyl-CoA + Enzyme N6-(dihydrolipoyl)lysine. Acetyl-CoA + Enzyme N6-(dihydrolipoyl)lysine <=> CoA + [Dihydrolipoyllysine-residue acetyltransferase] S-acetyldihydrolipoyllysine (R02569, EC 2.3.1.12). Catalysed by pyruvate dehydrogenase E2 component (dihydrolipoyllysine-residue acetyltransferase): Francci3_3135.
- Alternative to steps 1-3: Pyruvate <=> Acetyl-CoA. Pyruvate + CoA + NAD+ <=> Acetyl-CoA + CO2 + NADH + H+ (R00209, EC 1.2.1.104). Catalysed by pyruvate dehydrogenase E1 component: Francci3_1895, Francci3_3057; dihydrolipoyl dehydrogenase: Francci3_3134; pyruvate dehydrogenase E2 component (dihydrolipoyllysine-residue acetyltransferase): Francci3_3135. Alternatively: 2 Reduced ferredoxin + Acetyl-CoA + CO2 + 2 H+ <=> 2 Oxidized ferredoxin + Pyruvate + CoA (R01196, EC 1.2.7.1, 1.2.7.11). Catalysed by pyruvate ferredoxin oxidoreductase gamma subunit: Francci3_3248; 2-oxoglutarate/2-oxoacid ferredoxin oxidoreductase subunit alpha: Francci3_0555, Francci3_4474; 2-oxoglutarate/2-oxoacid ferredoxin oxidoreductase subunit beta: Francci3_0554, Francci3_4473; pyruvate-ferredoxin/flavodoxin oxidoreductase: Francci3_2027. Alternatively: Pyruvate + CoA + Oxidized flavodoxin <=> Acetyl-CoA + CO2 + Reduced flavodoxin (R10866, EC 1.2.8.1). Catalysed by pyruvate-ferredoxin/flavodoxin oxidoreductase: Francci3_2027.
(4) Enzyme N6-(dihydrolipoyl)lysine <=> Enzyme N6-(lipoyl)lysine. Reaction R07618 (Francci3_3134), as in step 6 of reaction sequence 1.

Reaction sequence 30:
(1) D-Glucose 1-phosphate <=> dTDP-glucose. dTTP + D-Glucose 1-phosphate <=> Diphosphate + dTDP-glucose (R02328, EC 2.7.7.24). Catalysed by glucose-1-phosphate thymidylyltransferase: Francci3_0713.
(2) dTDP-glucose <=> dTDP-4-oxo-6-deoxy-D-glucose. dTDP-glucose <=> dTDP-4-oxo-6-deoxy-D-glucose + H2O (R06513, EC 4.2.1.46). Catalysed by dTDP-glucose 4,6-dehydratase: Francci3_1294, Francci3_1669, Francci3_3551.
(3) dTDP-4-oxo-6-deoxy-D-glucose <=> dTDP-4-dehydro-beta-L-rhamnose (R06514, EC 5.1.3.13). Catalysed by dTDP-4-dehydrorhamnose 3,5-epimerase: Francci3_3752, Francci3_3940.
(4) dTDP-4-dehydro-beta-L-rhamnose <=> dTDP-L-rhamnose. dTDP-L-rhamnose + NADP+ <=> dTDP-4-dehydro-beta-L-rhamnose + NADPH + H+ (R02777, EC 1.1.1.133). Catalysed by dTDP-4-dehydrorhamnose reductase: Francci3_0715.

Reaction sequence 31 (genes listed for only part of it):
(1) D-Glucose 1-phosphate <=> UDP-glucose. Reaction R00289 (Francci3_4040), as in step 3 of reaction sequence 25.
(2) UDP-glucose <=> Amylose. UDP-glucose + Amylose <=> UDP + Amylose (R00292, EC 2.4.1.11). Catalysed by glycogen synthase: Francci3_1184, Francci3_4345.
(3) From the substrate of step 1: D-Glucose 1-phosphate <=> ADP-glucose. ATP + D-Glucose 1-phosphate <=> Diphosphate + ADP-glucose (R00948, EC 2.7.7.27). Catalysed by glucose-1-phosphate adenylyltransferase: Francci3_1667.
(4) ADP-glucose <=> Amylose. Reaction R02421. No gene is listed for this step.
(5) Amylose <=> Starch (R02110, EC 2.4.1.18). Catalysed by 1,4-alpha-glucan branching enzyme: Francci3_3681.

Reaction sequence 32:
(1) Octanoyl-[acp] <=> [Lipoyl-carrier protein E2]-N6-octanoyl-L-lysine. Octanoyl-[acp] + Lipoyl-carrier protein E2 <=> [Lipoyl-carrier protein E2]-N6-octanoyl-L-lysine + Acyl-carrier protein (R12427, EC 2.3.1.181). Catalysed by lipoyl(octanoyl) transferase: Francci3_2135.
(2) [Lipoyl-carrier protein E2]-N6-octanoyl-L-lysine <=> Enzyme N6-(dihydrolipoyl)lysine. [Lipoyl-carrier protein E2]-N6-octanoyl-L-lysine + [Fe-S] cluster scaffold protein carrying a [4Fe-4S]2+ cluster + 2 S-Adenosyl-L-methionine + 2 Reduced [2Fe-2S] ferredoxin + 8 H+ <=> Enzyme N6-(dihydrolipoyl)lysine + [Fe-S] cluster scaffold protein + 2 Hydrogen sulfide + 4 Fe2+ + 2 L-Methionine + 2 5'-Deoxyadenosine + 2 Oxidized [2Fe-2S] ferredoxin (R12423, EC 2.8.1.8). Catalysed by lipoyl synthase: Francci3_3138.
(3) From the substrate of step 1: Octanoyl-[acp] <=> [Glycine cleavage system H]-N6-octanoyl-L-lysine. Octanoyl-[acp] + Glycine cleavage system H <=> [Glycine cleavage system H]-N6-octanoyl-L-lysine + Acyl-carrier protein (R12428, EC 2.3.1.181). Catalysed by lipoyl(octanoyl) transferase: Francci3_2135.
(4) [Glycine cleavage system H]-N6-octanoyl-L-lysine <=> Dihydrolipoylprotein. [Glycine cleavage system H]-N6-octanoyl-L-lysine + [Fe-S] cluster scaffold protein carrying a [4Fe-4S]2+ cluster + 2 S-Adenosyl-L-methionine + 2 Reduced [2Fe-2S] ferredoxin + 8 H+ <=> Dihydrolipoylprotein + [Fe-S] cluster scaffold protein + 2 Hydrogen sulfide + 4 Fe2+ + 2 L-Methionine + 2 5'-Deoxyadenosine + 2 Oxidized [2Fe-2S] ferredoxin (R12424, EC 2.8.1.8). Catalysed by lipoyl synthase: Francci3_3138.

Reaction sequence 33:
(1) D-Fructose 6-phosphate <=> D-Glucosamine 6-phosphate. L-Glutamine + D-Fructose 6-phosphate <=> L-Glutamate + D-Glucosamine 6-phosphate (R00768, EC 2.6.1.16). Catalysed by glutamine---fructose-6-phosphate transaminase (isomerizing): Francci3_0617.
(2) D-Glucosamine 6-phosphate <=> alpha-D-Glucosamine 1-phosphate. alpha-D-Glucosamine 1-phosphate <=> D-Glucosamine 6-phosphate (R02060, EC 5.4.2.10). Catalysed by phosphoglucosamine mutase: Francci3_0616.
(3) alpha-D-Glucosamine 1-phosphate <=> N-Acetyl-alpha-D-glucosamine 1-phosphate. Acetyl-CoA + alpha-D-Glucosamine 1-phosphate <=> CoA + N-Acetyl-alpha-D-glucosamine 1-phosphate (R05332, EC 2.3.1.157). Catalysed by bifunctional UDP-N-acetylglucosamine pyrophosphorylase / glucosamine-1-phosphate N-acetyltransferase: Francci3_3961.
(4) N-Acetyl-alpha-D-glucosamine 1-phosphate <=> UDP-N-acetyl-alpha-D-glucosamine. UTP + N-Acetyl-alpha-D-glucosamine 1-phosphate <=> Diphosphate + UDP-N-acetyl-alpha-D-glucosamine (R00416, EC 2.7.7.23). Catalysed by bifunctional UDP-N-acetylglucosamine pyrophosphorylase / glucosamine-1-phosphate N-acetyltransferase: Francci3_3961.

Reaction sequence 34:
(1) Dimethylallyl diphosphate + Isopentenyl diphosphate <=> Geranyl diphosphate. Dimethylallyl diphosphate + Isopentenyl diphosphate <=> Diphosphate + Geranyl diphosphate (R01658, EC 2.5.1.1). Catalysed by geranylgeranyl diphosphate synthase, type I: Francci3_0822, Francci3_1388.
(2) Geranyl diphosphate + Isopentenyl diphosphate <=> trans,trans-Farnesyl diphosphate. Geranyl diphosphate + Isopentenyl diphosphate <=> Diphosphate + trans,trans-Farnesyl diphosphate (R02003, EC 2.5.1.10). Catalysed by geranylgeranyl diphosphate synthase, type I: Francci3_0822, Francci3_1388.
(3) trans,trans-Farnesyl diphosphate + Isopentenyl diphosphate <=> Geranylgeranyl diphosphate. trans,trans-Farnesyl diphosphate + Isopentenyl diphosphate <=> Diphosphate + Geranylgeranyl diphosphate (R02061, EC 2.5.1.29). Catalysed by geranylgeranyl diphosphate synthase, type I: Francci3_0822, Francci3_1388.

Reaction sequence 35:
(1) L-Glutamate <=> L-Glutamyl 5-phosphate. ATP + L-Glutamate <=> ADP + L-Glutamyl 5-phosphate (R00239, EC 2.7.2.11). Catalysed by glutamate 5-kinase: Francci3_1223.
(2) L-Glutamyl 5-phosphate <=> L-Glutamate 5-semialdehyde. L-Glutamate 5-semialdehyde + Orthophosphate + NADP+ <=> L-Glutamyl 5-phosphate + NADPH + H+ (R03313, EC 1.2.1.41). Catalysed by glutamate-5-semialdehyde dehydrogenase: Francci3_1227.
(3) L-Glutamate 5-semialdehyde <=> (S)-1-Pyrroline-5-carboxylate. L-Glutamate 5-semialdehyde <=> (S)-1-Pyrroline-5-carboxylate + H2O (R03314). Non-enzymatic.
(4) (S)-1-Pyrroline-5-carboxylate <=> L-Proline. L-Proline + NADP+ <=> (S)-1-Pyrroline-5-carboxylate + NADPH + H+ (R01251, EC 1.5.1.2). Catalysed by pyrroline-5-carboxylate reductase: Francci3_0476.

Reaction sequence 36:
(1) Propanoyl-CoA <=> (S)-Methylmalonyl-CoA. ATP + Propanoyl-CoA + HCO3- <=> ADP + Orthophosphate + (S)-Methylmalonyl-CoA (R01859, EC 6.4.1.3). Catalysed by acetyl-CoA/propionyl-CoA/long-chain acyl-CoA carboxylase, biotin carboxylase, biotin carboxyl carrier protein: Francci3_0698; acetyl-CoA/propionyl-CoA carboxylase carboxyl transferase subunit: Francci3_3485; propionyl-CoA/long-chain acyl-CoA carboxylase carboxyl transferase subunit: Francci3_0700.
(2) (S)-Methylmalonyl-CoA <=> (R)-Methylmalonyl-CoA. (R)-Methylmalonyl-CoA <=> (S)-Methylmalonyl-CoA (R02765, EC 5.1.99.1). Catalysed by methylmalonyl-CoA/ethylmalonyl-CoA epimerase: Francci3_2781.
(3) (R)-Methylmalonyl-CoA <=> Succinyl-CoA (R00833, EC 5.4.99.2). Catalysed by methylmalonyl-CoA mutase: Francci3_3005, Francci3_3006.

Reaction sequence 37:
(1) Carbamoyl phosphate + L-Ornithine <=> L-Citrulline. Carbamoyl phosphate + L-Ornithine <=> Orthophosphate + L-Citrulline (R01398, EC 2.1.3.3). Catalysed by ornithine carbamoyltransferase: Francci3_3171.
(2) L-Citrulline + L-Aspartate <=> N-(L-Arginino)succinate. ATP + L-Citrulline + L-Aspartate <=> AMP + Diphosphate + N-(L-Arginino)succinate (R01954, EC 6.3.4.5). Catalysed by argininosuccinate synthase: Francci3_3169.
(3) N-(L-Arginino)succinate <=> L-Arginine + Fumarate. N-(L-Arginino)succinate <=> Fumarate + L-Arginine (R01086, EC 4.3.2.1). Catalysed by argininosuccinate lyase: Francci3_3168.

Reaction sequence 38:
(1) L-Serine <=> O-Acetyl-L-serine. L-Serine + Acetyl-CoA <=> O-Acetyl-L-serine + CoA (R00586, EC 2.3.1.30). Catalysed by serine O-acetyltransferase: Francci3_2426, Francci3_3842, Francci3_3942.
(2) O-Acetyl-L-serine + Hydrogen sulfide <=> L-Cysteine. O-Acetyl-L-serine + Hydrogen sulfide <=> L-Cysteine + Acetate (R00897, EC 2.5.1.47). Catalysed by cysteine synthase: Francci3_2427, Francci3_3460.

Reaction sequence 39:
(1) alpha-D-Galactose <=> alpha-D-Galactose 1-phosphate. ATP + alpha-D-Galactose <=> ADP + alpha-D-Galactose 1-phosphate (R01092, EC 2.7.1.6). Catalysed by galactokinase: Francci3_3451.
(2) alpha-D-Galactose 1-phosphate <=> UDP-alpha-D-galactose. UDP-glucose + alpha-D-Galactose 1-phosphate <=> D-Glucose 1-phosphate + UDP-alpha-D-galactose (R00955, EC 2.7.7.12). Catalysed by UDPglucose--hexose-1-phosphate uridylyltransferase: Francci3_3452.

Reaction sequence 40:
(1) Starch <=> D-Glucose 1-phosphate. Starch + Orthophosphate <=> Amylose + D-Glucose 1-phosphate (R02111, EC 2.4.1.1). Catalysed by glycogen phosphorylase: Francci3_3664; 4-alpha-glucanotransferase: Francci3_1157; glycogen debranching enzyme: Francci3_3665.
(2) D-Glucose 1-phosphate <=> D-Glucose 6-phosphate (R08639, EC 5.4.2.2). Catalysed by phosphoglucomutase: Francci3_1231.

Reaction sequence 41:
(1) L-Proline <=> (S)-1-Pyrroline-5-carboxylate. L-Proline + Quinone <=> (S)-1-Pyrroline-5-carboxylate + Hydroquinone (R01253, EC 1.5.5.2). Catalysed by proline dehydrogenase: Francci3_2823.
(2) (S)-1-Pyrroline-5-carboxylate <=> L-Glutamate 5-semialdehyde. L-Glutamate 5-semialdehyde <=> (S)-1-Pyrroline-5-carboxylate + H2O (R03314). Non-enzymatic.
(3) L-Glutamate 5-semialdehyde <=> L-Glutamate. L-Glutamate 5-semialdehyde + NADP+ + H2O <=> L-Glutamate + NADPH + H+ (R13148, EC 1.2.1.88). Catalysed by 1-pyrroline-5-carboxylate dehydrogenase: Francci3_2822.

Reaction sequence 42 (genes listed for only part of it):
(1) Palmitoyl-CoA <=> trans-Hexadec-2-enoyl-CoA. Palmitoyl-CoA + FAD <=> trans-Hexadec-2-enoyl-CoA + FADH2 (R01279, EC 1.3.8.7, 1.3.8.8). Catalysed by acyl-CoA dehydrogenase: Francci3_3276; long-chain-acyl-CoA dehydrogenase: Francci3_1193.
(2) trans-Hexadec-2-enoyl-CoA <=> (S)-3-Hydroxyhexadecanoyl-CoA. Reaction R04738. No gene is listed for this step.
(3) (S)-3-Hydroxyhexadecanoyl-CoA <=> 3-Oxopalmitoyl-CoA. Reaction R04737. No gene is listed for this step.
(4) 3-Oxopalmitoyl-CoA <=> Tetradecanoyl-CoA + Acetyl-CoA. Tetradecanoyl-CoA + Acetyl-CoA <=> CoA + 3-Oxopalmitoyl-CoA (R03991, EC 2.3.1.16). Catalysed by acetyl-CoA acyltransferase: Francci3_1330, Francci3_2997.

The pathway described above: Metabolic pathways - Frankia casuarinae
KEGG pathway fra01100
